One subsystem of v4.1.2 (Halion1/dFBA-Y.lipo), a genome-scale metabolic model of Yarrowia lipolytica: 80 reactions and 10 genes.

1. IPS phospholipase C, EC 3.1.4.-
   H2O + mannosylinositol phosphorylceramide A (C24) → ceramide-1 (C24) + mannose-1D-myo-inositol 1-phosphate  (endoplasmic reticulum)
   Genes: YALI0D18458g
   Evidence: PMID 11006294, 18296751
   Note: Reaction included due to orthology and bidirectional BLAST with S. cerevisiae gene, added by getModelFromHomology

2. ceramide-1 hydroxylase (24C), EC 1.-.-.-
   ceramide-1 (C24) + H+ + NADPH + oxygen → ceramide-2 (C24) + H2O + NADP(+)  (endoplasmic reticulum)
   Genes: YALI0E17347g
   Evidence: PMID 18296751, 9368039
   Note: Reaction included due to orthology and bidirectional BLAST with S. cerevisiae gene, added by getModelFromHomology

3. dihydroceramidase, EC 3.5.1.-
   ceramide-2 (C24) → lignoceric acid + phytosphingosine  (endoplasmic reticulum)
   Genes: YALI0D20262g
   Evidence: PMID 10900202, 18296751
   Note: Reaction included due to orthology and bidirectional BLAST with S. cerevisiae gene, added by getModelFromHomology

4. dihydroceramidase, EC 3.5.1.-
   lignoceric acid + sphinganine ⇌ ceramide-1 (C24)  (endoplasmic reticulum)
   Genes: YALI0D20262g
   Evidence: PMID 10900202, 18296751
   Note: Reaction included due to orthology and bidirectional BLAST with S. cerevisiae gene, added by getModelFromHomology

5. phytoceramidase, EC 3.5.1.-
   lignoceric acid + phytosphingosine → ceramide-2 (C24)  (endoplasmic reticulum)
   Genes: YALI0D20262g
   Evidence: PMID 10702247, 18296751
   Note: Reaction included due to orthology and bidirectional BLAST with S. cerevisiae gene, added by getModelFromHomology

6. ceramide-2 synthase (24C), EC 2.3.1.24
   phytosphingosine + tetracosanoyl-CoA → ceramide-2 (C24) + coenzyme A + H+  (endoplasmic reticulum)
   Genes: YALI0F06424g
   Evidence: PMID 11387200, 15692566, 18296751
   Note: Reaction included due to orthology and bidirectional BLAST with S. cerevisiae gene, added by getModelFromHomology, manual curated grRules

7. ceramide-2 synthase (26C), EC 2.3.1.24
   hexacosanoyl-CoA + phytosphingosine → ceramide-2 (C26) + coenzyme A + H+  (endoplasmic reticulum)
   Genes: YALI0F06424g
   Evidence: PMID 11387200, 15692566, 18296751
   KEGG R06527
   Note: Reaction included due to orthology and bidirectional BLAST with S. cerevisiae gene, added by getModelFromHomology, manual curated grRules

8. dihydroceramidase, EC 3.5.1.-
   ceramide-2 (C26) → cerotic acid + phytosphingosine  (endoplasmic reticulum)
   Genes: YALI0D20262g
   Evidence: PMID 10900202, 18296751
   Note: Reaction included due to orthology and bidirectional BLAST with S. cerevisiae gene, added by getModelFromHomology

9. dihydroceramidase, EC 3.5.1.-
   cerotic acid + sphinganine ⇌ ceramide-1 (C26)  (endoplasmic reticulum)
   Genes: YALI0D20262g
   Evidence: PMID 10900202, 18296751
   Note: Reaction included due to orthology and bidirectional BLAST with S. cerevisiae gene, added by getModelFromHomology

10. ceramide-1 hydroxylase (26C), EC 1.-.-.-
   ceramide-1 (C26) + H+ + NADPH + oxygen → ceramide-2 (C26) + H2O + NADP(+)  (endoplasmic reticulum)
   Genes: YALI0E17347g
   Evidence: PMID 18296751, 9368039
   Note: Reaction included due to orthology and bidirectional BLAST with S. cerevisiae gene, added by getModelFromHomology

11. sphingolipid long chain base kinase (phytosphingosine), EC 2.7.1.91
   ATP + phytosphingosine → ADP + H+ + phytosphingosine 1-phosphate  (endoplasmic reticulum)
   Genes: YALI0B11154g
   Evidence: PMID 18296751, 9677363
   Note: Reaction included due to orthology with S. cerevisiae gene, added by getModelFromHomology

12. Phytosphingosine phosphate lyase, EC 4.1.2.27
   phytosphingosine 1-phosphate → 2-hydroxyhexadecanal + O-phosphoethanolamine  (endoplasmic reticulum)
   Genes: YALI0E28237g
   Evidence: PMID 18296751, 9334171
   Note: Reaction included due to orthology and bidirectional BLAST with S. cerevisiae gene, added by getModelFromHomology

13. sphingoid base-phosphate phosphatase (phytosphingosine 1-phosphate), EC 3.1.3.-
   H2O + phytosphingosine 1-phosphate → phosphate + phytosphingosine  (endoplasmic reticulum)
   Genes: YALI0E21197g
   Evidence: PMID 18296751, 9353337, 9419344
   Note: Reaction included due to orthology with S. cerevisiae gene, added by getModelFromHomology

14. IPS phospholipase C, EC 3.1.4.-
   H2O + mannosylinositol phosphorylceramide A (C26) → ceramide-1 (C26) + mannose-1D-myo-inositol 1-phosphate  (endoplasmic reticulum)
   Genes: YALI0D18458g
   Evidence: PMID 11006294, 18296751
   Note: Reaction included due to orthology and bidirectional BLAST with S. cerevisiae gene, added by getModelFromHomology

15. IPS phospholipase C, EC 3.1.4.-
   H2O + mannosylinositol phosphorylceramide B' (C24) → ceramide-2' (C24) + mannose-1D-myo-inositol 1-phosphate  (endoplasmic reticulum)
   Genes: YALI0D18458g
   Evidence: PMID 11006294, 18296751
   Note: Reaction included due to orthology and bidirectional BLAST with S. cerevisiae gene, added by getModelFromHomology

16. IPS phospholipase C, EC 3.1.4.-
   H2O + mannosylinositol phosphorylceramide B' (C26) → ceramide-2' (C26) + mannose-1D-myo-inositol 1-phosphate  (endoplasmic reticulum)
   Genes: YALI0D18458g
   Evidence: PMID 11006294, 18296751
   Note: Reaction included due to orthology and bidirectional BLAST with S. cerevisiae gene, added by getModelFromHomology

17. IPS phospholipase C, EC 3.1.4.-
   H2O + mannosylinositol phosphorylceramide B (C24) → ceramide-2 (C24) + mannose-1D-myo-inositol 1-phosphate  (endoplasmic reticulum)
   Genes: YALI0D18458g
   Evidence: PMID 11006294, 18296751
   Note: Reaction included due to orthology and bidirectional BLAST with S. cerevisiae gene, added by getModelFromHomology

18. IPS phospholipase C, EC 3.1.4.-
   H2O + mannosylinositol phosphorylceramide B (C26) → ceramide-2 (C26) + mannose-1D-myo-inositol 1-phosphate  (endoplasmic reticulum)
   Genes: YALI0D18458g
   Evidence: PMID 11006294, 18296751
   Note: Reaction included due to orthology and bidirectional BLAST with S. cerevisiae gene, added by getModelFromHomology

19. IPS phospholipase C, EC 3.1.4.-
   H2O + mannosylinositol phosphorylceramide C (C24) → ceramide-3 (C24) + mannose-1D-myo-inositol 1-phosphate  (endoplasmic reticulum)
   Genes: YALI0D18458g
   Evidence: PMID 11006294, 18296751
   Note: Reaction included due to orthology and bidirectional BLAST with S. cerevisiae gene, added by getModelFromHomology

20. IPS phospholipase C, EC 3.1.4.-
   H2O + mannosylinositol phosphorylceramide C (C26) → ceramide-3 (C26) + mannose-1D-myo-inositol 1-phosphate  (endoplasmic reticulum)
   Genes: YALI0D18458g
   Evidence: PMID 11006294, 18296751
   Note: Reaction included due to orthology and bidirectional BLAST with S. cerevisiae gene, added by getModelFromHomology

21. IPS phospholipase C, EC 3.1.4.-
   H2O + mannosylinositol phosphorylceramide D (C24) → ceramide-4 (C24) + mannose-1D-myo-inositol 1-phosphate  (endoplasmic reticulum)
   Genes: YALI0D18458g
   Evidence: PMID 11006294, 18296751
   Note: Reaction included due to orthology and bidirectional BLAST with S. cerevisiae gene, added by getModelFromHomology

22. IPS phospholipase C, EC 3.1.4.-
   H2O + mannosylinositol phosphorylceramide D (C26) → ceramide-4 (C26) + mannose-1D-myo-inositol 1-phosphate  (endoplasmic reticulum)
   Genes: YALI0D18458g
   Evidence: PMID 11006294, 18296751
   Note: Reaction included due to orthology and bidirectional BLAST with S. cerevisiae gene, added by getModelFromHomology

23. IPS phospholipase C, EC 3.1.4.-
   H2O + inositol phosphomannosylinositol phosphoceramide A (C24) → ceramide-1 (C24) + mannose-(1D-myo-inositol 1-phosphate)2  (endoplasmic reticulum)
   Genes: YALI0D18458g
   Evidence: PMID 11006294, 18296751
   Note: Reaction included due to orthology and bidirectional BLAST with S. cerevisiae gene, added by getModelFromHomology

24. IPS phospholipase C, EC 3.1.4.-
   H2O + inositol phosphomannosylinositol phosphoceramide A (C26) → ceramide-1 (C26) + mannose-(1D-myo-inositol 1-phosphate)2  (endoplasmic reticulum)
   Genes: YALI0D18458g
   Evidence: PMID 11006294, 18296751
   Note: Reaction included due to orthology and bidirectional BLAST with S. cerevisiae gene, added by getModelFromHomology

25. IPS phospholipase C, EC 3.1.4.-
   H2O + inositol phosphomannosylinositol phosphoceramide B' (C24) → ceramide-2' (C24) + mannose-(1D-myo-inositol 1-phosphate)2  (endoplasmic reticulum)
   Genes: YALI0D18458g
   Evidence: PMID 11006294, 18296751
   Note: Reaction included due to orthology and bidirectional BLAST with S. cerevisiae gene, added by getModelFromHomology

26. IPS phospholipase C, EC 3.1.4.-
   H2O + inositol phosphomannosylinositol phosphoceramide B' (C26) → ceramide-2' (C26) + mannose-(1D-myo-inositol 1-phosphate)2  (endoplasmic reticulum)
   Genes: YALI0D18458g
   Evidence: PMID 11006294, 18296751
   Note: Reaction included due to orthology and bidirectional BLAST with S. cerevisiae gene, added by getModelFromHomology

27. IPS phospholipase C, EC 3.1.4.-
   H2O + inositol phosphomannosylinositol phosphoceramide B (C24) → ceramide-2 (C24) + mannose-(1D-myo-inositol 1-phosphate)2  (endoplasmic reticulum)
   Genes: YALI0D18458g
   Evidence: PMID 11006294, 18296751
   Note: Reaction included due to orthology and bidirectional BLAST with S. cerevisiae gene, added by getModelFromHomology

28. IPS phospholipase C, EC 3.1.4.-
   H2O + inositol phosphomannosylinositol phosphoceramide B (C26) → ceramide-2 (C26) + mannose-(1D-myo-inositol 1-phosphate)2  (endoplasmic reticulum)
   Genes: YALI0D18458g
   Evidence: PMID 11006294, 18296751
   Note: Reaction included due to orthology and bidirectional BLAST with S. cerevisiae gene, added by getModelFromHomology

29. IPS phospholipase C, EC 3.1.4.-
   H2O + inositol phosphomannosylinositol phosphoceramide C (C24) → ceramide-3 (C24) + mannose-(1D-myo-inositol 1-phosphate)2  (endoplasmic reticulum)
   Genes: YALI0D18458g
   Evidence: PMID 11006294, 18296751
   Note: Reaction included due to orthology and bidirectional BLAST with S. cerevisiae gene, added by getModelFromHomology

30. IPS phospholipase C, EC 3.1.4.-
   H2O + inositol phosphomannosylinositol phosphoceramide C (C26) → ceramide-3 (C26) + mannose-(1D-myo-inositol 1-phosphate)2  (endoplasmic reticulum)
   Genes: YALI0D18458g
   Evidence: PMID 11006294, 18296751
   Note: Reaction included due to orthology and bidirectional BLAST with S. cerevisiae gene, added by getModelFromHomology

31. IPS phospholipase C, EC 3.1.4.-
   H2O + inositol phosphomannosylinositol phosphoceramide D (C24) → ceramide-4 (C24) + mannose-(1D-myo-inositol 1-phosphate)2  (endoplasmic reticulum)
   Genes: YALI0D18458g
   Evidence: PMID 11006294, 18296751
   Note: Reaction included due to orthology and bidirectional BLAST with S. cerevisiae gene, added by getModelFromHomology

32. IPS phospholipase C, EC 3.1.4.-
   H2O + inositol phosphomannosylinositol phosphoceramide D (C26) → ceramide-4 (C26) + mannose-(1D-myo-inositol 1-phosphate)2  (endoplasmic reticulum)
   Genes: YALI0D18458g
   Evidence: PMID 11006294, 18296751
   Note: Reaction included due to orthology and bidirectional BLAST with S. cerevisiae gene, added by getModelFromHomology

33. IPS phospholipase C, EC 3.1.4.-
   H2O + inositol-P-ceramide A (C24) → 1D-myo-inositol 3-phosphate + ceramide-1 (C24)  (mitochondrion)
   Genes: YALI0D18458g
   Evidence: PMID 17880915, 18296751
   Note: Reaction included due to orthology and bidirectional BLAST with S. cerevisiae gene, added by getModelFromHomology

34. IPS phospholipase C, EC 3.1.4.-
   H2O + inositol-P-ceramide A (C26) → 1D-myo-inositol 3-phosphate + ceramide-1 (C26)  (mitochondrion)
   Genes: YALI0D18458g
   Evidence: PMID 17880915, 18296751
   Note: Reaction included due to orthology and bidirectional BLAST with S. cerevisiae gene, added by getModelFromHomology

35. IPS phospholipase C, EC 3.1.4.-
   H2O + inositol-P-ceramide B' (C24) → 1D-myo-inositol 3-phosphate + ceramide-2' (C24)  (mitochondrion)
   Genes: YALI0D18458g
   Evidence: PMID 17880915, 18296751
   Note: Reaction included due to orthology and bidirectional BLAST with S. cerevisiae gene, added by getModelFromHomology

36. IPS phospholipase C, EC 3.1.4.-
   H2O + inositol-P-ceramide B' (C26) → 1D-myo-inositol 3-phosphate + ceramide-2' (C26)  (mitochondrion)
   Genes: YALI0D18458g
   Evidence: PMID 17880915, 18296751
   Note: Reaction included due to orthology and bidirectional BLAST with S. cerevisiae gene, added by getModelFromHomology

37. IPS phospholipase C, EC 3.1.4.-
   H2O + inositol-P-ceramide B (C24) → 1D-myo-inositol 3-phosphate + ceramide-2 (C24)  (mitochondrion)
   Genes: YALI0D18458g
   Evidence: PMID 17880915, 18296751
   Note: Reaction included due to orthology and bidirectional BLAST with S. cerevisiae gene, added by getModelFromHomology

38. IPS phospholipase C, EC 3.1.4.-
   H2O + inositol-P-ceramide B (C26) → 1D-myo-inositol 3-phosphate + ceramide-2 (C26)  (mitochondrion)
   Genes: YALI0D18458g
   Evidence: PMID 17880915, 18296751
   Note: Reaction included due to orthology and bidirectional BLAST with S. cerevisiae gene, added by getModelFromHomology

39. IPS phospholipase C, EC 3.1.4.-
   H2O + inositol-P-ceramide C (C24) → 1D-myo-inositol 3-phosphate + ceramide-3 (C24)  (mitochondrion)
   Genes: YALI0D18458g
   Evidence: PMID 17880915, 18296751
   Note: Reaction included due to orthology and bidirectional BLAST with S. cerevisiae gene, added by getModelFromHomology

40. IPS phospholipase C, EC 3.1.4.-
   H2O + inositol-P-ceramide C (C26) → 1D-myo-inositol 3-phosphate + ceramide-3 (C26)  (mitochondrion)
   Genes: YALI0D18458g
   Evidence: PMID 17880915, 18296751
   Note: Reaction included due to orthology and bidirectional BLAST with S. cerevisiae gene, added by getModelFromHomology

41. IPS phospholipase C, EC 3.1.4.-
   H2O + inositol-P-ceramide D (C24) → 1D-myo-inositol 3-phosphate + ceramide-4 (C24)  (mitochondrion)
   Genes: YALI0D18458g
   Evidence: PMID 17880915, 18296751
   Note: Reaction included due to orthology and bidirectional BLAST with S. cerevisiae gene, added by getModelFromHomology

42. IPS phospholipase C, EC 3.1.4.-
   H2O + inositol-P-ceramide D (C26) → 1D-myo-inositol 3-phosphate + ceramide-4 (C26)  (mitochondrion)
   Genes: YALI0D18458g
   Evidence: PMID 17880915, 18296751
   Note: Reaction included due to orthology and bidirectional BLAST with S. cerevisiae gene, added by getModelFromHomology

43. IPS phospholipase C, EC 3.1.4.-
   H2O + mannosylinositol phosphorylceramide A (C24) → ceramide-1 (C24) + mannose-1D-myo-inositol 1-phosphate  (mitochondrion)
   Genes: YALI0D18458g
   Evidence: PMID 17880915, 18296751
   Note: Reaction included due to orthology and bidirectional BLAST with S. cerevisiae gene, added by getModelFromHomology

44. IPS phospholipase C, EC 3.1.4.-
   H2O + mannosylinositol phosphorylceramide A (C26) → ceramide-1 (C26) + mannose-1D-myo-inositol 1-phosphate  (mitochondrion)
   Genes: YALI0D18458g
   Evidence: PMID 17880915, 18296751
   Note: Reaction included due to orthology and bidirectional BLAST with S. cerevisiae gene, added by getModelFromHomology

45. IPS phospholipase C, EC 3.1.4.-
   H2O + mannosylinositol phosphorylceramide B' (C24) → ceramide-2' (C24) + mannose-1D-myo-inositol 1-phosphate  (mitochondrion)
   Genes: YALI0D18458g
   Evidence: PMID 17880915, 18296751
   Note: Reaction included due to orthology and bidirectional BLAST with S. cerevisiae gene, added by getModelFromHomology

46. IPS phospholipase C, EC 3.1.4.-
   H2O + mannosylinositol phosphorylceramide B' (C26) → ceramide-2' (C26) + mannose-1D-myo-inositol 1-phosphate  (mitochondrion)
   Genes: YALI0D18458g
   Evidence: PMID 17880915, 18296751
   Note: Reaction included due to orthology and bidirectional BLAST with S. cerevisiae gene, added by getModelFromHomology

47. IPS phospholipase C, EC 3.1.4.-
   H2O + mannosylinositol phosphorylceramide B (C24) → ceramide-2 (C24) + mannose-1D-myo-inositol 1-phosphate  (mitochondrion)
   Genes: YALI0D18458g
   Evidence: PMID 17880915, 18296751
   Note: Reaction included due to orthology and bidirectional BLAST with S. cerevisiae gene, added by getModelFromHomology

48. IPS phospholipase C, EC 3.1.4.-
   H2O + mannosylinositol phosphorylceramide B (C26) → ceramide-2 (C26) + mannose-1D-myo-inositol 1-phosphate  (mitochondrion)
   Genes: YALI0D18458g
   Evidence: PMID 17880915, 18296751
   Note: Reaction included due to orthology and bidirectional BLAST with S. cerevisiae gene, added by getModelFromHomology

49. IPS phospholipase C, EC 3.1.4.-
   H2O + mannosylinositol phosphorylceramide C (C24) → ceramide-3 (C24) + mannose-1D-myo-inositol 1-phosphate  (mitochondrion)
   Genes: YALI0D18458g
   Evidence: PMID 17880915, 18296751
   Note: Reaction included due to orthology and bidirectional BLAST with S. cerevisiae gene, added by getModelFromHomology

50. IPS phospholipase C, EC 3.1.4.-
   H2O + mannosylinositol phosphorylceramide C (C26) → ceramide-3 (C26) + mannose-1D-myo-inositol 1-phosphate  (mitochondrion)
   Genes: YALI0D18458g
   Evidence: PMID 17880915, 18296751
   Note: Reaction included due to orthology and bidirectional BLAST with S. cerevisiae gene, added by getModelFromHomology

51. IPS phospholipase C, EC 3.1.4.-
   H2O + mannosylinositol phosphorylceramide D (C24) → ceramide-4 (C24) + mannose-1D-myo-inositol 1-phosphate  (mitochondrion)
   Genes: YALI0D18458g
   Evidence: PMID 17880915, 18296751
   Note: Reaction included due to orthology and bidirectional BLAST with S. cerevisiae gene, added by getModelFromHomology

52. IPS phospholipase C, EC 3.1.4.-
   H2O + mannosylinositol phosphorylceramide D (C26) → ceramide-4 (C26) + mannose-1D-myo-inositol 1-phosphate  (mitochondrion)
   Genes: YALI0D18458g
   Evidence: PMID 17880915, 18296751
   Note: Reaction included due to orthology and bidirectional BLAST with S. cerevisiae gene, added by getModelFromHomology

53. IPS phospholipase C, EC 3.1.4.-
   H2O + inositol phosphomannosylinositol phosphoceramide A (C24) → ceramide-1 (C24) + mannose-(1D-myo-inositol 1-phosphate)2  (mitochondrion)
   Genes: YALI0D18458g
   Evidence: PMID 17880915, 18296751
   Note: Reaction included due to orthology and bidirectional BLAST with S. cerevisiae gene, added by getModelFromHomology

54. IPS phospholipase C, EC 3.1.4.-
   H2O + inositol phosphomannosylinositol phosphoceramide A (C26) → ceramide-1 (C26) + mannose-(1D-myo-inositol 1-phosphate)2  (mitochondrion)
   Genes: YALI0D18458g
   Evidence: PMID 17880915, 18296751
   Note: Reaction included due to orthology and bidirectional BLAST with S. cerevisiae gene, added by getModelFromHomology

55. IPS phospholipase C, EC 3.1.4.-
   H2O + inositol phosphomannosylinositol phosphoceramide B' (C24) → ceramide-2' (C24) + mannose-(1D-myo-inositol 1-phosphate)2  (mitochondrion)
   Genes: YALI0D18458g
   Evidence: PMID 17880915, 18296751
   Note: Reaction included due to orthology and bidirectional BLAST with S. cerevisiae gene, added by getModelFromHomology

56. IPS phospholipase C, EC 3.1.4.-
   H2O + inositol phosphomannosylinositol phosphoceramide B' (C26) → ceramide-2' (C26) + mannose-(1D-myo-inositol 1-phosphate)2  (mitochondrion)
   Genes: YALI0D18458g
   Evidence: PMID 17880915, 18296751
   Note: Reaction included due to orthology and bidirectional BLAST with S. cerevisiae gene, added by getModelFromHomology

57. IPS phospholipase C, EC 3.1.4.-
   H2O + inositol phosphomannosylinositol phosphoceramide B (C24) → ceramide-2 (C24) + mannose-(1D-myo-inositol 1-phosphate)2  (mitochondrion)
   Genes: YALI0D18458g
   Evidence: PMID 17880915, 18296751
   Note: Reaction included due to orthology and bidirectional BLAST with S. cerevisiae gene, added by getModelFromHomology

58. IPS phospholipase C, EC 3.1.4.-
   H2O + inositol phosphomannosylinositol phosphoceramide B (C26) → ceramide-2 (C26) + mannose-(1D-myo-inositol 1-phosphate)2  (mitochondrion)
   Genes: YALI0D18458g
   Evidence: PMID 17880915, 18296751
   Note: Reaction included due to orthology and bidirectional BLAST with S. cerevisiae gene, added by getModelFromHomology

59. IPS phospholipase C, EC 3.1.4.-
   H2O + inositol phosphomannosylinositol phosphoceramide C (C24) → ceramide-3 (C24) + mannose-(1D-myo-inositol 1-phosphate)2  (mitochondrion)
   Genes: YALI0D18458g
   Evidence: PMID 17880915, 18296751
   Note: Reaction included due to orthology and bidirectional BLAST with S. cerevisiae gene, added by getModelFromHomology

60. IPS phospholipase C, EC 3.1.4.-
   H2O + inositol phosphomannosylinositol phosphoceramide C (C26) → ceramide-3 (C26) + mannose-(1D-myo-inositol 1-phosphate)2  (mitochondrion)
   Genes: YALI0D18458g
   Evidence: PMID 17880915, 18296751
   Note: Reaction included due to orthology and bidirectional BLAST with S. cerevisiae gene, added by getModelFromHomology

61. IPS phospholipase C, EC 3.1.4.-
   H2O + inositol phosphomannosylinositol phosphoceramide D (C24) → ceramide-4 (C24) + mannose-(1D-myo-inositol 1-phosphate)2  (mitochondrion)
   Genes: YALI0D18458g
   Evidence: PMID 17880915, 18296751
   Note: Reaction included due to orthology and bidirectional BLAST with S. cerevisiae gene, added by getModelFromHomology

62. IPS phospholipase C, EC 3.1.4.-
   H2O + inositol phosphomannosylinositol phosphoceramide D (C26) → ceramide-4 (C26) + mannose-(1D-myo-inositol 1-phosphate)2  (mitochondrion)
   Genes: YALI0D18458g
   Evidence: PMID 17880915, 18296751
   Note: Reaction included due to orthology and bidirectional BLAST with S. cerevisiae gene, added by getModelFromHomology

63. IPS phospholipase C, EC 3.1.4.-
   H2O + inositol-P-ceramide A (C24) → 1D-myo-inositol 1-phosphate + ceramide-1 (C24)  (endoplasmic reticulum)
   Genes: YALI0D18458g
   Evidence: PMID 11006294, 18296751
   Note: Reaction included due to orthology and bidirectional BLAST with S. cerevisiae gene, added by getModelFromHomology

64. IPS phospholipase C, EC 3.1.4.-
   H2O + inositol-P-ceramide A (C26) → 1D-myo-inositol 1-phosphate + ceramide-1 (C26)  (endoplasmic reticulum)
   Genes: YALI0D18458g
   Evidence: PMID 11006294, 18296751
   Note: Reaction included due to orthology and bidirectional BLAST with S. cerevisiae gene, added by getModelFromHomology

65. IPS phospholipase C, EC 3.1.4.-
   H2O + inositol-P-ceramide B' (C24) → 1D-myo-inositol 1-phosphate + ceramide-2' (C24)  (endoplasmic reticulum)
   Genes: YALI0D18458g
   Evidence: PMID 11006294, 18296751
   Note: Reaction included due to orthology and bidirectional BLAST with S. cerevisiae gene, added by getModelFromHomology

66. IPS phospholipase C, EC 3.1.4.-
   H2O + inositol-P-ceramide B' (C26) → 1D-myo-inositol 1-phosphate + ceramide-2' (C26)  (endoplasmic reticulum)
   Genes: YALI0D18458g
   Evidence: PMID 11006294, 18296751
   Note: Reaction included due to orthology and bidirectional BLAST with S. cerevisiae gene, added by getModelFromHomology

67. IPS phospholipase C, EC 3.1.4.-
   H2O + inositol-P-ceramide B (C24) → 1D-myo-inositol 1-phosphate + ceramide-2 (C24)  (endoplasmic reticulum)
   Genes: YALI0D18458g
   Evidence: PMID 11006294, 18296751
   Note: Reaction included due to orthology and bidirectional BLAST with S. cerevisiae gene, added by getModelFromHomology

68. IPS phospholipase C, EC 3.1.4.-
   H2O + inositol-P-ceramide B (C26) → 1D-myo-inositol 1-phosphate + ceramide-2 (C26)  (endoplasmic reticulum)
   Genes: YALI0D18458g
   Evidence: PMID 11006294, 18296751
   Note: Reaction included due to orthology and bidirectional BLAST with S. cerevisiae gene, added by getModelFromHomology

69. IPS phospholipase C, EC 3.1.4.-
   H2O + inositol-P-ceramide C (C24) → 1D-myo-inositol 1-phosphate + ceramide-3 (C24)  (endoplasmic reticulum)
   Genes: YALI0D18458g
   Evidence: PMID 11006294, 18296751
   Note: Reaction included due to orthology and bidirectional BLAST with S. cerevisiae gene, added by getModelFromHomology

70. IPS phospholipase C, EC 3.1.4.-
   H2O + inositol-P-ceramide C (C26) → 1D-myo-inositol 1-phosphate + ceramide-3 (C26)  (endoplasmic reticulum)
   Genes: YALI0D18458g
   Evidence: PMID 11006294, 18296751
   Note: Reaction included due to orthology and bidirectional BLAST with S. cerevisiae gene, added by getModelFromHomology

71. IPS phospholipase C, EC 3.1.4.-
   H2O + inositol-P-ceramide D (C24) → 1D-myo-inositol 1-phosphate + ceramide-4 (C24)  (endoplasmic reticulum)
   Genes: YALI0D18458g
   Evidence: PMID 11006294, 18296751
   Note: Reaction included due to orthology and bidirectional BLAST with S. cerevisiae gene, added by getModelFromHomology

72. IPS phospholipase C, EC 3.1.4.-
   H2O + inositol-P-ceramide D (C26) → 1D-myo-inositol 1-phosphate + ceramide-4 (C26)  (endoplasmic reticulum)
   Genes: YALI0D18458g
   Evidence: PMID 11006294, 18296751
   Note: Reaction included due to orthology and bidirectional BLAST with S. cerevisiae gene, added by getModelFromHomology

73. serine palmitotransferase, EC 2.3.1.50
   L-serine + palmitoyl-CoA → 3-ketosphinganine + carbon dioxide + coenzyme A  (endoplasmic reticulum)
   Genes: YALI0F15345g and YALI0C03179g
   Evidence: PMID 10713067, 18296751, 2066332, 8058731
   KEGG R01281
   Note: Reaction included due to orthology and bidirectional BLAST with S. cerevisiae gene, added by getModelFromHomology, manual curated grRules

74. 3-dehydrosphinganine reductase, EC 1.1.1.102
   3-ketosphinganine + 2 H+ + NADPH → NADP(+) + sphinganine  (endoplasmic reticulum)
   Genes: YALI0B17688g
   Evidence: PMID 18296751, 9804843
   KEGG R02978
   Note: Reaction curated in iYali4.0

75. ceramide-1 synthase (24C), EC 2.3.1.24
   sphinganine + tetracosanoyl-CoA → ceramide-1 (C24) + coenzyme A + H+  (endoplasmic reticulum)
   Genes: YALI0F06424g
   Evidence: PMID 11387200, 15692566, 18296751
   Note: Reaction included due to orthology and bidirectional BLAST with S. cerevisiae gene, added by getModelFromHomology, manual curated grRules

76. ceramide-1 synthase (26C), EC 2.3.1.24
   hexacosanoyl-CoA + sphinganine → ceramide-1 (C26) + coenzyme A + H+  (endoplasmic reticulum)
   Genes: YALI0F06424g
   Evidence: PMID 11387200, 15692566, 18296751
   KEGG R06517
   Note: Reaction included due to orthology and bidirectional BLAST with S. cerevisiae gene, added by getModelFromHomology, manual curated grRules

77. phytosphingosine synthesis, EC 1.-.-.-
   H+ + NADPH + oxygen + sphinganine → H2O + NADP(+) + phytosphingosine  (endoplasmic reticulum)
   Genes: YALI0E17347g
   Evidence: PMID 18296751, 9368039
   KEGG R06525
   Note: Reaction included due to orthology and bidirectional BLAST with S. cerevisiae gene, added by getModelFromHomology

78. sphingolipid long chain base kinase (sphinganine), EC 2.7.1.91
   ATP + sphinganine → ADP + H+ + sphinganine 1-phosphate  (endoplasmic reticulum)
   Genes: YALI0B11154g
   Evidence: PMID 18296751, 9677363
   KEGG R02976
   Note: Reaction included due to orthology with S. cerevisiae gene, added by getModelFromHomology

79. sphinganine phosphate lyase, EC 4.1.2.27
   sphinganine 1-phosphate → hexadecanal + O-phosphoethanolamine  (endoplasmic reticulum)
   Genes: YALI0E28237g
   Evidence: PMID 18296751, 9334171
   KEGG R02464
   Note: Reaction included due to orthology and bidirectional BLAST with S. cerevisiae gene, added by getModelFromHomology

80. sphingoid base-phosphate phosphatase (sphinganine 1-phosphatase), EC 3.1.3.-
   H2O + sphinganine 1-phosphate → phosphate + sphinganine  (endoplasmic reticulum)
   Genes: YALI0E21197g
   Evidence: PMID 18296751, 9353337, 9419344
   KEGG R06520
   Note: Reaction included due to orthology with S. cerevisiae gene, added by getModelFromHomology

Subsystem: Sphingolipid metabolism